One subsystem of Borkfalkia_sp904373255_corn_gapFilled_adapted (ParkinsonLab/Chicken_microbiome), a genome-scale metabolic model of an organism or community that the file does not name: 3 reactions and 3 genes.

- ATP + L-Aspartate <=> ADP + 4-Phospho-L-aspartate in the cytosol. ATP:L-aspartate 4-phosphotransferase (EC 2.7.2.4), encoded by k141_255_29201_27891.
- Phosphate + NADP + L-Aspartate4-semialdehyde <=> H+ + NADPH + 4-Phospho-L-aspartate in the cytosol. L-Aspartate-4-semialdehyde:NADP+ oxidoreductase (phosphorylating) (EC 1.2.1.11), encoded by k141_474_1134_118.
- Pyruvate + L-Aspartate4-semialdehyde => H+ + H2O + (2S,4S)-4-Hydroxy-2,3,4,5-tetrahydrodipicolinate in the cytosol. L-Aspartate-4-semialdehyde hydro-lyase (adding pyruvate and cyclizing) (EC 4.3.3.7, 4.2.1.52), encoded by k141_421_129_1013.

Subsystem: dipicolinate biosynthesis